A KEGG organism pathway
Organism: Bicyclus anynana (squinting bush brown) (Eukaryotes > Animals > Insects > Lepidoptera) (part 1 of 2)
Projected from a reference pathway through KEGG orthologs, so not all of it need apply to this organism.

Reaction sequence 1
1. Glycine <=> 5-Aminolevulinate. Succinyl-CoA + Glycine <=> 5-Aminolevulinate + CoA + CO2 (R00830, EC 2.3.1.37). Catalysed by 5-aminolevulinate synthase: Alas (112052984).
2. 5-Aminolevulinate <=> Porphobilinogen. 2 5-Aminolevulinate <=> Porphobilinogen + 2 H2O (R00036, EC 4.2.1.24). Catalysed by porphobilinogen synthase: 112054597.
3. Porphobilinogen <=> Hydroxymethylbilane. 4 Porphobilinogen + H2O <=> Hydroxymethylbilane + 4 Ammonia (R00084, EC 2.5.1.61). Catalysed by hydroxymethylbilane synthase: l(3)02640 (112051205).
4. Hydroxymethylbilane <=> Uroporphyrinogen III. Hydroxymethylbilane <=> Uroporphyrinogen III + H2O (R03165, EC 4.2.1.75). Catalysed by uroporphyrinogen-III synthase: Uros1 (112046120).
5. Uroporphyrinogen III <=> Coproporphyrinogen III. Uroporphyrinogen III <=> Coproporphyrinogen III + 4 CO2 (R03197, EC 4.1.1.37). Catalysed by uroporphyrinogen decarboxylase: Urod (112056672).
6. Coproporphyrinogen III <=> Protoporphyrinogen IX. Coproporphyrinogen III + Oxygen <=> Protoporphyrinogen IX + 2 CO2 + 2 H2O (R03220, EC 1.3.3.3). Catalysed by coproporphyrinogen III oxidase: Coprox (112044496).
7. Protoporphyrinogen IX <=> Protoporphyrin. Protoporphyrinogen IX + 3 Oxygen <=> Protoporphyrin + 3 Hydrogen peroxide (R03222, EC 1.3.3.4). Catalysed by protoporphyrinogen/coproporphyrinogen III oxidase: Ppox (112052640).
8. Protoporphyrin <=> Heme. Protoporphyrin + Fe2+ <=> Heme + 2 H+ (R00310, EC 4.98.1.1). Catalysed by protoporphyrin/coproporphyrin ferrochelatase: FeCH (112043257).

Reaction sequence 2 (genes listed for only part of it)
1. D-Ribulose 1,5-bisphosphate <=> 2-Phosphoglycolate + 3-Phospho-D-glycerate. Reaction R03140. No gene is listed for this step.
2. 2-Phosphoglycolate <=> Glycolate. 2-Phosphoglycolate + H2O <=> Glycolate + Orthophosphate (R01334, EC 3.1.3.18). Catalysed by phosphoglycolate phosphatase: 112043169.
3. Glycolate + Oxygen <=> Glyoxylate + Hydrogen peroxide (R00475, EC 1.1.3.15). Catalysed by (S)-2-hydroxy-acid oxidase: 112057676, 112057678.
4. Hydrogen peroxide <=> Oxygen. 2 Hydrogen peroxide <=> Oxygen + 2 H2O (R00009, EC 1.11.1.6). Catalysed by catalase: 112045077, 112045078, 112045081, 112045082, 112045083, 112045084, 112045088, 112045089, 112045099, 112045100, Cat (112047824), 112048095, 112048107, 112048108, 112048109, 112048111, 112051522, 112051532, 112053139, 112053145, 112053146, 128198263, 128198264, 128198265.
5. From the product of step 3: Glyoxylate + L-Glutamate <=> 2-Oxoglutarate + Glycine. Glycine + 2-Oxoglutarate <=> Glyoxylate + L-Glutamate (R00372, EC 2.6.1.44). Catalysed by alanine-glyoxylate transaminase / (R)-3-amino-2-methylpropionate-pyruvate transaminase: 112046799; alanine-glyoxylate transaminase / serine-glyoxylate transaminase / serine-pyruvate transaminase: Agxt (112056693).
Alternative to step 5: Glyoxylate => Glycine. L-Alanine + Glyoxylate <=> Pyruvate + Glycine (R00369, EC 2.6.1.44). Catalysed by alanine-glyoxylate transaminase / (R)-3-amino-2-methylpropionate-pyruvate transaminase: 112046799; alanine-glyoxylate transaminase / serine-glyoxylate transaminase / serine-pyruvate transaminase: Agxt.
6. Glycine <=> L-Serine. 5,10-Methylenetetrahydrofolate + Glycine + H2O <=> Tetrahydrofolate + L-Serine (R00945, EC 2.1.2.1). Catalysed by glycine hydroxymethyltransferase: Shmt (112051508).
7. L-Serine + Glyoxylate <=> Hydroxypyruvate + Glycine (R00588, EC 2.6.1.45). Catalysed by alanine-glyoxylate transaminase / serine-glyoxylate transaminase / serine-pyruvate transaminase: Agxt.
8. Hydroxypyruvate <=> D-Glycerate. D-Glycerate + NAD+ <=> Hydroxypyruvate + NADH + H+ (R01388, EC 1.1.1.81). Catalysed by glyoxylate/hydroxypyruvate reductase: 112057596. Alternatively: D-Glycerate + NADP+ <=> Hydroxypyruvate + NADPH + H+ (R01392, EC 1.1.1.79, 1.1.1.81). Catalysed by glyoxylate/hydroxypyruvate reductase: 112057596.
9. D-Glycerate <=> 3-Phospho-D-glycerate. Reaction R01514. No gene is listed for this step.
10. From the product of step 7: Glycine <=> Ammonia. Glycine + Tetrahydrofolate + NAD+ <=> 5,10-Methylenetetrahydrofolate + Ammonia + CO2 + NADH + H+ (R01221, EC 1.4.1.27). Catalysed by glycine cleavage system P protein (glycine dehydrogenase): 112046563; dihydrolipoyl dehydrogenase: DLDH (112043716); glycine cleavage system T protein (aminomethyltransferase): 112055490; glycine cleavage system H protein: ppl (112049705).

Reaction sequence 3 (genes listed for only part of it)
1. Acetyl-CoA <=> Acetoacetyl-CoA. 2 Acetyl-CoA <=> CoA + Acetoacetyl-CoA (R00238, EC 2.3.1.16, 2.3.1.9). Catalysed by acetyl-CoA C-acetyltransferase: Acat1 (112045442), 112045444; acetyl-CoA acyltransferase 2: 112047648, 112047649, yip2 (112047650); acetyl-CoA acyltransferase: Mtpbeta (112050260).
2. Acetoacetyl-CoA + Acetyl-CoA <=> (S)-3-Hydroxy-3-methylglutaryl-CoA. (S)-3-Hydroxy-3-methylglutaryl-CoA + CoA <=> Acetyl-CoA + H2O + Acetoacetyl-CoA (R01978, EC 2.3.3.10). Catalysed by hydroxymethylglutaryl-CoA synthase: Hmg-s (112046738).
3. (S)-3-Hydroxy-3-methylglutaryl-CoA <=> (R)-Mevalonate. (R)-Mevalonate + CoA + 2 NADP+ <=> (S)-3-Hydroxy-3-methylglutaryl-CoA + 2 NADPH + 2 H+ (R02082, EC 1.1.1.34). Catalysed by hydroxymethylglutaryl-CoA reductase (NADPH): Hmgcr (112053778).
4. (R)-Mevalonate <=> (R)-5-Phosphomevalonate. Reaction R02245. No gene is listed for this step.
5. (R)-5-Phosphomevalonate <=> (R)-5-Diphosphomevalonate. ATP + (R)-5-Phosphomevalonate <=> ADP + (R)-5-Diphosphomevalonate (R03245, EC 2.7.4.2). Catalysed by phosphomevalonate kinase: Mpk (112044422).
6. (R)-5-Diphosphomevalonate <=> Isopentenyl diphosphate. ATP + (R)-5-Diphosphomevalonate <=> ADP + Orthophosphate + Isopentenyl diphosphate + CO2 (R01121, EC 4.1.1.33). Catalysed by diphosphomevalonate decarboxylase: Mvd (112044612).
7. Isopentenyl diphosphate <=> Dimethylallyl diphosphate (R01123, EC 5.3.3.2). Catalysed by isopentenyl-diphosphate Delta-isomerase: Idi (112043492).

Reaction sequence 4 (genes listed for only part of it)
1. Ammonia <=> L-Glutamine. ATP + L-Glutamate + Ammonia <=> ADP + Orthophosphate + L-Glutamine (R00253, EC 6.3.1.2). Catalysed by glutamine synthetase: Gs2 (112042926), 112044165, 112044265, 112057697.
2. L-Glutamine <=> Carbamoyl phosphate. 2 ATP + L-Glutamine + HCO3- + H2O <=> 2 ADP + Orthophosphate + L-Glutamate + Carbamoyl phosphate (R00575, EC 6.3.5.5). Catalysed by carbamoyl-phosphate synthase / aspartate carbamoyltransferase / dihydroorotase: rudimentary (112051973).
3. Carbamoyl phosphate <=> L-Citrulline. Carbamoyl phosphate + L-Ornithine <=> Orthophosphate + L-Citrulline (R01398, EC 2.1.3.3). Catalysed by ornithine carbamoyltransferase: 112045412.
4. L-Citrulline <=> N-(L-Arginino)succinate. ATP + L-Citrulline + L-Aspartate <=> AMP + Diphosphate + N-(L-Arginino)succinate (R01954, EC 6.3.4.5). Catalysed by argininosuccinate synthase: Ass (112054915).
5. N-(L-Arginino)succinate <=> L-Arginine. N-(L-Arginino)succinate <=> Fumarate + L-Arginine (R01086, EC 4.3.2.1). Catalysed by argininosuccinate lyase: Argl (112050110).
6. L-Arginine <=> CO2 + Ammonia. Reaction R13308. No gene is listed for this step.

Reaction sequence 5 (genes listed for only part of it)
1. Acetyl-CoA + Oxaloacetate <=> Citrate. Citrate + CoA <=> Acetyl-CoA + H2O + Oxaloacetate (R00351, EC 2.3.3.1). Catalysed by citrate synthase: kdn (112053528).
2. Citrate <=> cis-Aconitate. Citrate <=> cis-Aconitate + H2O (R01325, EC 4.2.1.3). Catalysed by aconitate hydratase: mAcon1 (112046502), 112055970.
3. cis-Aconitate <=> Isocitrate. Isocitrate <=> cis-Aconitate + H2O (R01900, EC 4.2.1.3). Catalysed by aconitate hydratase: mAcon1, 112055970.
4. Isocitrate <=> Glyoxylate. Reaction R00479. No gene is listed for this step.
5. Acetyl-CoA + Glyoxylate => (S)-Malate. Reaction R00472 or R00473 then R10612. No gene is listed for this step.
6. (S)-Malate <=> Oxaloacetate. (S)-Malate + NAD+ <=> Oxaloacetate + NADH + H+ (R00342, EC 1.1.1.37). Catalysed by malate dehydrogenase: Mdh1 (112044575); malate dehydrogenase: 112043590, Mdh2 (112045905), 112048982, 112050325, 112051891.

Reaction sequence 6
1. Dimethylallyl diphosphate + Isopentenyl diphosphate <=> Geranyl diphosphate. Dimethylallyl diphosphate + Isopentenyl diphosphate <=> Diphosphate + Geranyl diphosphate (R01658, EC 2.5.1.1). Catalysed by geranylgeranyl diphosphate synthase, type III: 112043458, 112043459, 112043484, qm (112043485), 112043500, 112043501, 112043502, 128198596.
2. Geranyl diphosphate + Isopentenyl diphosphate <=> trans,trans-Farnesyl diphosphate. Geranyl diphosphate + Isopentenyl diphosphate <=> Diphosphate + trans,trans-Farnesyl diphosphate (R02003, EC 2.5.1.10). Catalysed by geranylgeranyl diphosphate synthase, type III: 112043458, 112043459, 112043484, qm, 112043500, 112043501, 112043502, 128198596.
3. trans,trans-Farnesyl diphosphate + Isopentenyl diphosphate <=> Geranylgeranyl diphosphate. trans,trans-Farnesyl diphosphate + Isopentenyl diphosphate <=> Diphosphate + Geranylgeranyl diphosphate (R02061, EC 2.5.1.29). Catalysed by geranylgeranyl diphosphate synthase, type III: 112043458, 112043459, 112043484, qm, 112043500, 112043501, 112043502, 128198596.

Further reactions
Delta7-Avenasterol <=> 5-Dehydroavenasterol. Delta7-Avenasterol + 2 Ferrocytochrome b5 + Oxygen + 2 H+ <=> 5-Dehydroavenasterol + 2 Ferricytochrome b5 + 2 H2O (R07486, EC 1.14.19.20). Catalysed by Delta7-sterol 5-desaturase: 112050995.
Isofucosterol <=> beta-Sitosterol. Isofucosterol + NADPH + H+ <=> beta-Sitosterol + NADP+ (R07488, EC 1.3.1.-). Catalysed by Delta24-sterol reductase: 112044057, 112044846.
Episterol <=> 5-Dehydroepisterol. Episterol + 2 Ferrocytochrome b5 + Oxygen + 2 H+ <=> 5-Dehydroepisterol + 2 Ferricytochrome b5 + 2 H2O (R07491, EC 1.14.19.20). Catalysed by Delta7-sterol 5-desaturase: 112050995.
24-Methylenecholesterol <=> Campesterol. 24-Methylenecholesterol + NADPH + H+ <=> Campesterol + NADP+ (R07493, EC 1.3.1.-). Catalysed by Delta24-sterol reductase: 112044057, 112044846.
4,4-Dimethyl-5alpha-cholesta-8,14,24-trien-3beta-ol <=> 14-Demethyllanosterol. 14-Demethyllanosterol + NADP+ <=> 4,4-Dimethyl-5alpha-cholesta-8,14,24-trien-3beta-ol + NADPH + H+ (R05639, EC 1.3.1.70). Catalysed by Delta14-sterol reductase (lamin-B receptor): LBR (112048099).
4-Coumarate <=> p-Coumaroyl-CoA. ATP + 4-Coumarate + CoA <=> AMP + Diphosphate + p-Coumaroyl-CoA (R01616, EC 6.2.1.12). Catalysed by 4-coumarate--CoA ligase: 112044328, pdgy (112050457), 112052214, 112053121.
3-Methyl-2-oxobutanoic acid <=> L-Valine. L-Valine + 2-Oxoglutarate <=> 3-Methyl-2-oxobutanoic acid + L-Glutamate (R01214, EC 2.6.1.42). Catalysed by branched-chain amino acid aminotransferase: Bcat (112053515).
(S)-3-Methyl-2-oxopentanoic acid <=> L-Isoleucine. L-Isoleucine + 2-Oxoglutarate <=> (S)-3-Methyl-2-oxopentanoic acid + L-Glutamate (R02199, EC 2.6.1.42). Catalysed by branched-chain amino acid aminotransferase: Bcat.
L-Glutamate <=> L-Glutamyl-tRNA(Glu). tRNA(Glu) + L-Glutamate + ATP <=> L-Glutamyl-tRNA(Glu) + Diphosphate + AMP (R05578, EC 6.1.1.17). Catalysed by glutamyl-tRNA synthetase: GluRS-m (112043221); bifunctional glutamyl/prolyl-tRNA synthetase: GluProRS (112057188).
Riboflavin <=> FMN. ATP + Riboflavin <=> ADP + FMN (R00549, EC 2.7.1.26). Catalysed by riboflavin kinase: Rfk (112055488).
FMN <=> FAD. ATP + FMN <=> Diphosphate + FAD (R00161, EC 2.7.7.2). Catalysed by FAD synthetase: 112045210.
4-Hydroxybenzoate + all-trans-Polyprenyl diphosphate <=> 4-Hydroxy-3-polyprenylbenzoate. all-trans-Polyprenyl diphosphate + 4-Hydroxybenzoate <=> 4-Hydroxy-3-polyprenylbenzoate + Diphosphate (R05000, EC 2.5.1.39). Catalysed by 4-hydroxybenzoate polyprenyltransferase: Coq2 (112046172).
2-Methoxy-6-all-trans-polyprenyl-1,4-benzoquinol <=> 5-Methoxy-2-methyl-3-(all-trans-polyprenyl)benzene-1,4-diol. S-Adenosyl-L-methionine + 2-Methoxy-6-all-trans-polyprenyl-1,4-benzoquinol <=> S-Adenosyl-L-homocysteine + 5-Methoxy-2-methyl-3-(all-trans-polyprenyl)benzene-1,4-diol (R09737, EC 2.1.1.201). Catalysed by 2-methoxy-6-polyprenyl-1,4-benzoquinol methylase: Coq5 (112048609).
5-Methoxy-2-methyl-3-(all-trans-polyprenyl)benzene-1,4-diol <=> 3-Demethylubiquinol. 5-Methoxy-2-methyl-3-(all-trans-polyprenyl)benzene-1,4-diol + Reduced acceptor + Oxygen <=> 3-Demethylubiquinol + Acceptor + H2O (R12067, EC 1.14.99.60). Catalysed by 3-demethoxyubiquinol 3-hydroxylase: Coq7 (112048374).
D-Fructose 6-phosphate <=> D-Mannose 6-phosphate. D-Mannose 6-phosphate <=> D-Fructose 6-phosphate (R00772, EC 5.3.1.8). Catalysed by mannose-6-phosphate isomerase: Mpi (112057762).
D-Mannose 6-phosphate <=> D-Mannose 1-phosphate (R01818, EC 5.4.2.8). Catalysed by phosphomannomutase: Pmm2 (112051444).
D-Mannose 1-phosphate <=> GDP-mannose. GTP + D-Mannose 1-phosphate <=> Diphosphate + GDP-mannose (R00885, EC 2.7.7.13). Catalysed by mannose-1-phosphate guanylyltransferase: Gmppa (112050570), Gmppb (112050672).
L-Methionine <=> S-Adenosyl-L-methionine. Orthophosphate + Diphosphate + S-Adenosyl-L-methionine <=> ATP + L-Methionine + H2O (R00177, EC 2.5.1.6). Catalysed by S-adenosylmethionine synthetase: Sam-S (112055195).
L-Tryptophan <=> Tryptamine. L-Tryptophan <=> Tryptamine + CO2 (R00685, EC 4.1.1.105, 4.1.1.28). Catalysed by aromatic-L-amino-acid/L-tryptophan decarboxylase: 112051114.
Amylose <=> Starch (R02110, EC 2.4.1.18). Catalysed by 1,4-alpha-glucan branching enzyme: AGBE (112045348).
L-Aspartate <=> beta-Alanine. L-Aspartate <=> beta-Alanine + CO2 (R00489, EC 4.1.1.11, 4.1.1.15). Catalysed by glutamate decarboxylase: Gad1 (112053175); sulfinoalanine decarboxylase / aspartate 1-decarboxylase: black (112044731), 112050668.
Phenylpyruvate <=> L-Phenylalanine. L-Phenylalanine + 2-Oxoglutarate <=> Phenylpyruvate + L-Glutamate (R00694, EC 2.6.1.1, 2.6.1.5). Catalysed by tyrosine aminotransferase: Tat (112048668); aspartate aminotransferase, cytoplasmic: Got1 (112058408); aspartate aminotransferase, mitochondrial: Got2 (112054895).
O-Acetyl-L-serine + Hydrogen sulfide <=> L-Cysteine. O-Acetyl-L-serine + Hydrogen sulfide <=> L-Cysteine + Acetate (R00897, EC 2.5.1.47). Catalysed by cysteine synthase: 112044709, 112044710.
24-Methylenecholesterol <=> 24-epi-Campesterol. 24-Methylenecholesterol + NADPH + H+ <=> 24-epi-Campesterol + NADP+ (R11096, EC 1.3.1.-). Catalysed by Delta24-sterol reductase: 112044057, 112044846.
trans,trans-Farnesyl diphosphate <=> ditrans,polycis-Polyprenyl diphosphate. trans,trans-Farnesyl diphosphate + n Isopentenyl diphosphate <=> ditrans,polycis-Polyprenyl diphosphate + n Diphosphate (R05556, EC 2.5.1.87). Catalysed by ditrans,polycis-polyprenyl diphosphate synthase: Dhdds (112055282); dehydrodolichyl diphosphate syntase complex subunit NUS1: Tango14 (112053605).
trans,trans-Farnesyl diphosphate <=> all-trans-Decaprenyl diphosphate. trans,trans-Farnesyl diphosphate + 7 Isopentenyl diphosphate <=> all-trans-Decaprenyl diphosphate + 7 Diphosphate (R09249, EC 2.5.1.91). Catalysed by decaprenyl-diphosphate synthase subunit 1: qless (112055112); decaprenyl-diphosphate synthase subunit 2: Pdss2 (112047334), 112050027, 112054612, 112054622.
trans,trans-Farnesyl diphosphate <=> S-Farnesyl protein. trans,trans-Farnesyl diphosphate + Protein-cysteine <=> S-Farnesyl protein + Diphosphate (R09844, EC 2.5.1.58). Catalysed by protein farnesyltransferase subunit beta: Fntb (112044288); protein farnesyltransferase/geranylgeranyltransferase type-1 subunit alpha: Fnta (112045679).
S-Farnesyl protein <=> Protein C-terminal S-farnesyl-L-cysteine. S-Farnesyl protein + H2O <=> Protein C-terminal S-farnesyl-L-cysteine + Peptide (R09845, EC 3.4.24.84). Catalysed by STE24 endopeptidase: 112057944; intramembrane prenyl-peptidase: Sras (112044379).
Protein C-terminal S-farnesyl-L-cysteine <=> Protein C-terminal S-farnesyl-L-cysteine methyl ester. S-Adenosyl-L-methionine + Protein C-terminal S-farnesyl-L-cysteine <=> S-Adenosyl-L-homocysteine + Protein C-terminal S-farnesyl-L-cysteine methyl ester (R04496, EC 2.1.1.100). Catalysed by protein-S-isoprenylcysteine O-methyltransferase: ste14 (112046477).
Zymosterol <=> 5alpha-Cholest-8-en-3beta-ol. Zymosterol + NADPH + H+ <=> 5alpha-Cholest-8-en-3beta-ol + NADP+ (R07498, EC 1.3.1.72). Catalysed by Delta24-sterol reductase: 112044057, 112044846.
Acyl-carrier protein + Malonyl-CoA <=> Malonyl-[acyl-carrier protein]. Malonyl-CoA + Acyl-carrier protein <=> CoA + Malonyl-[acyl-carrier protein] (R01626, EC 2.3.1.39). Catalysed by [acyl-carrier-protein] S-malonyltransferase: beg (112050747).
Acetyl-CoA + Oxaloacetate <=> Citrate. ATP + Citrate + CoA <=> ADP + Orthophosphate + Acetyl-CoA + Oxaloacetate (R00352, EC 2.3.3.8). Catalysed by ATP citrate (pro-S)-lyase: 112054577, 128199609.
Acetyl-CoA <=> Malonyl-CoA. ATP + Acetyl-CoA + HCO3- <=> ADP + Orthophosphate + Malonyl-CoA (R00742, EC 6.4.1.2). Catalysed by acetyl-CoA carboxylase / biotin carboxylase 1: ACC (112050375).
Acetaldehyde <=> Acetate. Acetaldehyde + NAD+ + H2O <=> Acetate + NADH + H+ (R00710, EC 1.2.1.3). Catalysed by aldehyde dehydrogenase (NAD+): 112044500, 112044510, 112044526, Aldh (112046366); aldehyde dehydrogenase family 7 member A1: Aldh7A1 (112052143).
Acetate <=> Acetyl-CoA. ATP + Acetate + CoA <=> AMP + Diphosphate + Acetyl-CoA (R00235, EC 6.2.1.1). Catalysed by acetyl-CoA synthetase: AcCoAS (112052754).
Propanoyl-CoA + Acetyl-CoA <=> 2-Methylacetoacetyl-CoA. Propanoyl-CoA + Acetyl-CoA <=> CoA + 2-Methylacetoacetyl-CoA (R00927, EC 2.3.1.16). Catalysed by acetyl-CoA acyltransferase 2: 112047648, 112047649, yip2; acetyl-CoA acyltransferase: Mtpbeta.
trans-Cinnamate <=> Cinnamoyl-CoA. ATP + trans-Cinnamate + CoA <=> AMP + Diphosphate + Cinnamoyl-CoA (R02255, EC 6.2.1.12). Catalysed by 4-coumarate--CoA ligase: 112044328, pdgy, 112052214, 112053121.
Acetaldehyde <=> Acetate. Acetaldehyde + NADP+ + H2O <=> Acetate + NADPH + H+ (R00711, EC 1.2.1.5). Catalysed by aldehyde dehydrogenase (NAD(P)+): Aldh-III (112057294).
Very-long-chain acyl-CoA + Malonyl-CoA <=> Very-long-chain 3-oxoacyl-CoA. Very-long-chain acyl-CoA + Malonyl-CoA <=> Very-long-chain 3-oxoacyl-CoA + CO2 + CoA (R10825, EC 2.3.1.199). Catalysed by elongation of very long chain fatty acids protein 6: Baldspot (112047325); elongation of very long chain fatty acids protein 4: 112047627; elongation of very long chain fatty acids protein 7: Elovl7 (112043722), 112043723, 112044101, 112044103, 112045745, 112045748, 112051308, 112055526.
Malonyl-CoA <=> Dodecanoyl-[acyl-carrier protein]. Malonyl-CoA + Acetyl-CoA <=> Dodecanoyl-[acyl-carrier protein] (R11671). Catalysed by [acyl-carrier-protein] S-malonyltransferase: beg.
4-Hydroxybenzoate + all-trans-Nonaprenyl diphosphate <=> 3-Nonaprenyl-4-hydroxybenzoate. all-trans-Nonaprenyl diphosphate + 4-Hydroxybenzoate <=> Diphosphate + 3-Nonaprenyl-4-hydroxybenzoate (R07273, EC 2.5.1.39). Catalysed by 4-hydroxybenzoate polyprenyltransferase: Coq2.
L-Aspartate <=> Oxaloacetate. L-Aspartate + 2-Oxoglutarate <=> Oxaloacetate + L-Glutamate (R00355, EC 2.6.1.1). Catalysed by aspartate aminotransferase, cytoplasmic: Got1; aspartate aminotransferase, mitochondrial: Got2.
Pyruvate <=> Phosphoenolpyruvate. ATP + Pyruvate <=> ADP + Phosphoenolpyruvate (R00200, EC 2.7.1.40). Catalysed by pyruvate kinase: 112043476, 112047769.
Pyruvate <=> Acetyl-CoA. Pyruvate + CoA + NAD+ <=> Acetyl-CoA + CO2 + NADH + H+ (R00209, EC 1.2.1.104). Catalysed by pyruvate dehydrogenase E1 component subunit alpha: L(b002) (112049153); pyruvate dehydrogenase E1 component subunit beta: Pdhb (112046964); dihydrolipoyl dehydrogenase: DLDH; pyruvate dehydrogenase E2 component (dihydrolipoyllysine-residue acetyltransferase): muc (112045257).
Oxaloacetate <=> Phosphoenolpyruvate. GTP + Oxaloacetate <=> GDP + Phosphoenolpyruvate + CO2 (R00431, EC 4.1.1.32). Catalysed by phosphoenolpyruvate carboxykinase (GTP): 112049082.
Oxaloacetate <=> Phosphoenolpyruvate. ITP + Oxaloacetate <=> IDP + Phosphoenolpyruvate + CO2 (R00726, EC 4.1.1.32). Catalysed by phosphoenolpyruvate carboxykinase (GTP): 112049082.
Caffeate <=> Caffeoyl-CoA. ATP + Caffeate + CoA <=> AMP + Diphosphate + Caffeoyl-CoA (R01943, EC 6.2.1.12). Catalysed by 4-coumarate--CoA ligase: 112044328, pdgy, 112052214, 112053121.
Ferulate <=> Feruloyl-CoA. ATP + Ferulate + CoA <=> AMP + Diphosphate + Feruloyl-CoA (R02194, EC 6.2.1.12). Catalysed by 4-coumarate--CoA ligase: 112044328, pdgy, 112052214, 112053121.
Sinapyl alcohol <=> Syringyl lignin (R03919, EC 1.11.1.7). Catalysed by peroxiredoxin 6: Prx6a (112048214).
Sinapate <=> Sinapoyl-CoA. ATP + Sinapate + CoA <=> AMP + Diphosphate + Sinapoyl-CoA (R02221, EC 6.2.1.12). Catalysed by 4-coumarate--CoA ligase: 112044328, pdgy, 112052214, 112053121.
5-Hydroxyferulic acid <=> 5-Hydroxyferuloyl-CoA. 5-Hydroxyferulic acid + CoA + ATP <=> 5-Hydroxyferuloyl-CoA + AMP + Diphosphate (R06583, EC 6.2.1.12). Catalysed by 4-coumarate--CoA ligase: 112044328, pdgy, 112052214, 112053121.
3,4-Dihydroxy-L-phenylalanine <=> Dopamine. 3,4-Dihydroxy-L-phenylalanine <=> Dopamine + CO2 (R02080, EC 4.1.1.28). Catalysed by aromatic-L-amino-acid/L-tryptophan decarboxylase: 112051114.
Dopamine <=> 3,4-Dihydroxyphenylacetaldehyde. Dopamine + H2O + Oxygen <=> 3,4-Dihydroxyphenylacetaldehyde + Ammonia + Hydrogen peroxide (R04300, EC 1.4.3.4). Catalysed by monoamine oxidase: shps (112048376).
L-Tyrosine <=> 3,4-Dihydroxy-L-phenylalanine. L-Tyrosine + Oxygen <=> 3,4-Dihydroxy-L-phenylalanine + H2O (R00731, EC 1.14.18.1). Catalysed by tyrosinase: 112056593.
L-Tyrosine <=> 3-(4-Hydroxyphenyl)pyruvate. L-Tyrosine + 2-Oxoglutarate <=> 3-(4-Hydroxyphenyl)pyruvate + L-Glutamate (R00734, EC 2.6.1.1, 2.6.1.5). Catalysed by tyrosine aminotransferase: Tat; aspartate aminotransferase, cytoplasmic: Got1; aspartate aminotransferase, mitochondrial: Got2.
L-Tyrosine <=> Tyramine. L-Tyrosine <=> Tyramine + CO2 (R00736, EC 4.1.1.28). Catalysed by aromatic-L-amino-acid/L-tryptophan decarboxylase: 112051114.
Tyramine <=> Dopamine. Tyramine + Oxygen + NADH + H+ <=> Dopamine + NAD+ + H2O (R02383, EC 1.14.18.1). Catalysed by tyrosinase: 112056593.
L-Tyrosine <=> 3,4-Dihydroxy-L-phenylalanine. L-Tyrosine + Tetrahydrobiopterin + Oxygen <=> 3,4-Dihydroxy-L-phenylalanine + 4a-Hydroxytetrahydrobiopterin (R07212, EC 1.14.16.2). Catalysed by tyrosine 3-monooxygenase: ple (112049720).
Coniferyl alcohol <=> Guaiacyl lignin (R02596, EC 1.11.1.7). Catalysed by peroxiredoxin 6: Prx6a.
4-Coumaryl alcohol <=> p-Hydroxyphenyl lignin (R04007, EC 1.11.1.7). Catalysed by peroxiredoxin 6: Prx6a.
Dimethylallyl diphosphate <=> tRNA containing 6-isopentenyladenosine. Dimethylallyl diphosphate + tRNA adenine <=> Diphosphate + tRNA containing 6-isopentenyladenosine (R01122, EC 2.5.1.75). Catalysed by tRNA dimethylallyltransferase: 112046289.
Menaquinol <=> 2,3-Epoxymenaquinone. 2,3-Epoxymenaquinone + Gla protein + H2O <=> Menaquinol + Gla protein precursor + CO2 + Oxygen (R09991, EC 4.1.1.90). Catalysed by vitamin K-dependent gamma-carboxylase: 112047340.
Menaquinone <=> 2,3-Epoxymenaquinone. 2,3-Epoxymenaquinone + Dithiothreitol <=> Menaquinone + Oxidized dithiothreitol + H2O (R09992, EC 1.17.4.4). Catalysed by vitamin-K-epoxide reductase (warfarin-sensitive): Vkor (112044458).
Phylloquinone <=> Vitamin K1 epoxide. Phylloquinone + Oxidized dithiothreitol + H2O <=> Vitamin K1 epoxide + Dithiothreitol (R03511, EC 1.17.4.4). Catalysed by vitamin-K-epoxide reductase (warfarin-sensitive): Vkor.
Phylloquinol <=> Vitamin K1 epoxide. Gla protein + Vitamin K1 epoxide + H2O <=> Gla protein precursor + Phylloquinol + CO2 + Oxygen (R05144, EC 4.1.1.90). Catalysed by vitamin K-dependent gamma-carboxylase: 112047340.
L-Histidine <=> Histamine. L-Histidine <=> Histamine + CO2 (R01167, EC 4.1.1.22). Catalysed by histidine decarboxylase: Hdc (112050017).
L-Glutamate <=> 2-Oxoglutarate. 2 L-Glutamate + NAD+ <=> L-Glutamine + 2-Oxoglutarate + NADH + H+ (R00093, EC 1.4.1.14). Catalysed by glutamate synthase (NADH): Gogat (112047329).
2-Oxoglutarate <=> Succinyl-CoA. 2-Oxoglutarate + CoA + NAD+ <=> Succinyl-CoA + CO2 + NADH + H+ (R08549, EC 1.2.1.105). Catalysed by 2-oxoglutarate dehydrogenase E1 component: Nc73EF (112055393); dihydrolipoyl dehydrogenase: DLDH; 2-oxoglutarate dehydrogenase E2 component (dihydrolipoamide succinyltransferase): 112045805, 112057507.
L-Glutamate <=> L-Glutamyl 5-phosphate. ATP + L-Glutamate <=> ADP + L-Glutamyl 5-phosphate (R00239, EC 2.7.2.11). Catalysed by delta-1-pyrroline-5-carboxylate synthetase: P5CS (112058082).
Uroporphyrinogen I <=> Coproporphyrinogen I. Uroporphyrinogen I <=> Coproporphyrinogen I + 4 CO2 (R04972, EC 4.1.1.37). Catalysed by uroporphyrinogen decarboxylase: Urod.
Coproporphyrinogen III <=> Coproporphyrin III. Coproporphyrinogen III + 3 Oxygen <=> Coproporphyrin III + 3 Hydrogen peroxide (R04178, EC 1.3.3.15). Catalysed by protoporphyrinogen/coproporphyrinogen III oxidase: Ppox.
Heme <=> Biliverdin. Heme + 3 [Reduced NADPH---hemoprotein reductase] + 3 Oxygen <=> Biliverdin + CO + Fe2+ + 3 [Oxidized NADPH---hemoprotein reductase] + 3 H2O (R00311, EC 1.14.14.18). Catalysed by heme oxygenase 2: Ho (112046875).
Heme <=> Heme O. Heme + H2O + trans,trans-Farnesyl diphosphate <=> Heme O + Diphosphate (R07411, EC 2.5.1.141). Catalysed by heme o synthase: Cox10 (112048442).
Heme O <=> Heme A. Heme O + H2O + 2 Acceptor <=> Heme A + 2 Reduced acceptor (R07412, EC 1.17.99.9). Catalysed by heme a synthase: 112044167.
3-Phospho-D-glycerate <=> 3-Phospho-D-glyceroyl phosphate. ATP + 3-Phospho-D-glycerate <=> ADP + 3-Phospho-D-glyceroyl phosphate (R01512, EC 2.7.2.3). Catalysed by phosphoglycerate kinase: Pgk (112050420).
3-Phospho-D-glycerate <=> 3-Phosphonooxypyruvate. 3-Phospho-D-glycerate + NAD+ <=> 3-Phosphonooxypyruvate + NADH + H+ (R01513, EC 1.1.1.95). Catalysed by D-3-phosphoglycerate dehydrogenase / 2-oxoglutarate reductase: 112048346.
L-Serine <=> Pyruvate. L-Serine <=> Pyruvate + Ammonia (R00220, EC 4.3.1.19). Catalysed by threonine dehydratase: 112043495, 112043530, 112043531, 112043535.
L-Serine <=> O-Phospho-L-serine. O-Phospho-L-serine + H2O <=> L-Serine + Orthophosphate (R00582, EC 3.1.3.3). Catalysed by phosphoserine phosphatase: aay (112053663).
O-Phospho-L-serine <=> 3-Phosphonooxypyruvate. O-Phospho-L-serine + 2-Oxoglutarate <=> 3-Phosphonooxypyruvate + L-Glutamate (R04173, EC 2.6.1.52). Catalysed by phosphoserine aminotransferase: Psat1 (112049764), 112049766.
L-Serine <=> L-Cysteine. L-Serine + Hydrogen sulfide <=> L-Cysteine + H2O (R00891, EC 4.2.1.22). Catalysed by cystathionine beta-synthase: 112044302.
L-Serine <=> L-Cystathionine. L-Serine + L-Homocysteine <=> L-Cystathionine + H2O (R01290, EC 4.2.1.22). Catalysed by cystathionine beta-synthase: 112044302.
L-Cystathionine <=> L-Cysteine. L-Cystathionine + H2O <=> L-Cysteine + Ammonia + 2-Oxobutanoate (R01001, EC 4.4.1.1). Catalysed by cystathionine gamma-lyase: 112052093, 112052100.
L-Cystathionine <=> L-Homocysteine. L-Cystathionine + H2O <=> L-Homocysteine + Ammonia + Pyruvate (R01286, EC 4.4.1.13). Catalysed by kynurenine---oxoglutarate transaminase / cysteine-S-conjugate beta-lyase / glutamine---phenylpyruvate transaminase: Kyat (112053503).
2-Oxo-5-methylthiopentanoic acid <=> Homomethionine. 2-Oxo-5-methylthiopentanoic acid + L-Amino acid <=> Homomethionine + 2-Oxo acid (R08622, EC 2.6.1.-). Catalysed by branched-chain amino acid aminotransferase: Bcat.
L-Homocysteine <=> L-Methionine. S-Methyl-L-methionine + L-Homocysteine <=> 2 L-Methionine (R11063, EC 2.1.1.10). Catalysed by homocysteine S-methyltransferase: 112049384.
D-Glycerate <=> 2-Phospho-D-glycerate. D-Glycerate + ATP <=> 2-Phospho-D-glycerate + ADP (R08572, EC 2.7.1.165). Catalysed by glycerate 2-kinase: 112053995.
2-Phospho-D-glycerate <=> Phosphoenolpyruvate. 2-Phospho-D-glycerate <=> Phosphoenolpyruvate + H2O (R00658, EC 4.2.1.11). Catalysed by enolase 1/2/3: Eno (112046182).
2-Phospho-D-glycerate <=> 3-Phospho-D-glycerate (R01518, EC 5.4.2.11). Catalysed by 2,3-bisphosphoglycerate-dependent phosphoglycerate mutase: Pglym (112042808).
Ammonia <=> L-Glutamine. L-Glutamine + H2O <=> L-Glutamate + Ammonia (R00256, EC 3.5.1.2, 6.3.5.5). Catalysed by glutaminase: GLS (112051064); carbamoyl-phosphate synthase / aspartate carbamoyltransferase / dihydroorotase: rudimentary.
L-Proline <=> (S)-1-Pyrroline-5-carboxylate. L-Proline + NAD+ <=> (S)-1-Pyrroline-5-carboxylate + NADH + H+ (R01248, EC 1.5.1.2). Catalysed by pyrroline-5-carboxylate reductase: 112044042, P5cr (112047172).
L-Proline <=> (S)-1-Pyrroline-5-carboxylate. L-Proline + NADP+ <=> (S)-1-Pyrroline-5-carboxylate + NADPH + H+ (R01251, EC 1.5.1.2). Catalysed by pyrroline-5-carboxylate reductase: 112044042, P5cr.
L-Proline <=> (S)-1-Pyrroline-5-carboxylate. L-Proline + Quinone <=> (S)-1-Pyrroline-5-carboxylate + Hydroquinone (R01253, EC 1.5.5.2). Catalysed by proline dehydrogenase: slgA (112042801).
ATP + Glycerol <=> ADP + sn-Glycerol 3-phosphate (R00847, EC 2.7.1.30). Catalysed by glycerol kinase: Gk1 (112049128), Gk-2 (112052562), Gk2 (112055023).
ADP <=> ATP. ATP + H2O <=> ADP + Orthophosphate (R00086, EC 3.6.1.15). Catalysed by nucleoside-triphosphatase: 112056600.
ATP + 1-Acylglycerol <=> ADP + 1-Acyl-sn-glycerol 3-phosphate (R02757, EC 2.7.1.94). Catalysed by acylglycerol kinase: Mulk (112043034).
Links 1-Acylglycerol and Glycerol. 1-Acylglycerol + H2O <=> Glycerol + Fatty acid (R01351, EC 3.1.1.23). Catalysed by abhydrolase domain-containing protein 16A: 112046280.
Links Glycerol and D-Glyceraldehyde. Glycerol + NAD+ <=> D-Glyceraldehyde + NADH + H+ (R01036, EC 1.1.1.21). Catalysed by aldehyde reductase: 112057205.
Links D-Glyceraldehyde and D-Glycerate. D-Glyceraldehyde + NAD+ + H2O <=> D-Glycerate + NADH + H+ (R01752, EC 1.2.1.3). Catalysed by aldehyde dehydrogenase (NAD+): 112044500, 112044510, 112044526, Aldh; aldehyde dehydrogenase family 7 member A1: Aldh7A1.
Links Triacylglycerol and 1,2-Diacyl-sn-glycerol. Triacylglycerol + H2O <=> 1,2-Diacyl-sn-glycerol + Fatty acid (R02250, EC 3.1.1.3). Catalysed by pancreatic triacylglycerol lipase: 112043711, 112044629, 112058464; pancreatic lipase-related protein 1: 112052918.
1,2-Diacyl-sn-glycerol <=> Phosphatidate. Phosphatidate + H2O <=> 1,2-Diacyl-sn-glycerol + Orthophosphate (R02239, EC 3.1.3.4). Catalysed by phospholipid phosphatase: 112047669, 112047678, 112047679, 112052776, 112052781, 112052782; phosphatidate phosphatase LPIN: Lpin (112051380); diacylglycerol diphosphate phosphatase / phosphatidate phosphatase: 112045721.
Phosphatidylserine <=> Phosphatidylethanolamine. Phosphatidylserine <=> Phosphatidylethanolamine + CO2 (R02055, EC 4.1.1.65). Catalysed by phosphatidylserine decarboxylase: Pisd (112056652).
Phosphatidylethanolamine <=> Phosphatidate. Phosphatidylethanolamine + H2O <=> Ethanolamine + Phosphatidate (R02051, EC 3.1.4.4). Catalysed by phospholipase D1/2: Pld (112044320); phospholipase D3/4: 112052789.
Phosphatidate <=> CDP-diacylglycerol. CTP + Phosphatidate <=> Diphosphate + CDP-diacylglycerol (R01799, EC 2.7.7.41). Catalysed by phosphatidate cytidylyltransferase: Cds (112045090).
Phosphatidylcholine <=> Phosphatidate. Phosphatidylcholine + H2O <=> Phosphatidate + Choline (R01310, EC 3.1.4.4). Catalysed by phospholipase D1/2: Pld; phospholipase D3/4: 112052789.
Phosphatidate <=> 1-Acyl-sn-glycerol 3-phosphate. Phosphatidate + CoA <=> 1-Acyl-sn-glycerol 3-phosphate + Acyl-CoA (R02241, EC 2.3.1.51). Catalysed by lysophosphatidate acyltransferase: 112046599, 112046600, 112046608, 112046610, Agpat1 (112056456); lysocardiolipin and lysophospholipid acyltransferase: 112057937; lysophospholipid acyltransferase 1/2: oys (112052073); lysophosphatidic acid acyltransferase / lysophosphatidylinositol acyltransferase: 112046009.
1,2-Diacyl-sn-glycerol <=> Phosphatidate. ATP + 1,2-Diacyl-sn-glycerol <=> ADP + Phosphatidate (R02240, EC 2.7.1.107). Catalysed by diacylglycerol kinase (ATP): 112043204, rdgA (112049207), Dgkepsilon (112052070), 112053212, Dgk (112055769).
Links Triacylglycerol and 1,2-Diacyl-sn-glycerol. Triacylglycerol + CoA <=> 1,2-Diacyl-sn-glycerol + Acyl-CoA (R02251, EC 2.3.1.20). Catalysed by diacylglycerol O-acyltransferase 1: mdy (112054296).

The pathway described above: Biosynthesis of secondary metabolites - Bicyclus anynana (squinting bush brown)
KEGG pathway bany01110
Class: Pathway map
